Vitamin B6 metabolism in Chlamydia muridarum str. Nigg
Subsystem of KBase model GCF_000006685.1, a genome-scale metabolic model of Chlamydia muridarum str. Nigg. It holds 3 reactions and 1 gene.
The model file names no subsystems; reactions are grouped by the subsystem or pathway that their identifiers have in BiGG, VMH, KEGG or MetaCyc, so a group may be only a fragment of its pathway.

reaction | equation | compartment | EC | gene rule | PMID
rxn01331_c0: D-erythrose 4-phosphate:NAD+ oxidoreductase | H2O + NAD + D-Erythrose4-phosphate -> NADH + 2 H+ + 4-Phosphoerythronate | cytosol | 1.2.1.72 | gap [TC_RS04025] | -
rxn04071_c0: pyridoxamine:2-oxoglutarate aminotransferase | 2-Oxoglutarate + PM -> D-Glutamate + Pyridoxal | cytosol | 2.6.1.54 | - | -
rxn05144_c0: Pyridoxal 5-phosphate synthase | L-Glutamine + Glyceraldehyde3-phosphate + D-Ribulose5-phosphate -> 3 H2O + Phosphate + Pyridoxal phosphate + L-Glutamate + H+ | cytosol | - | - | -